Male whole body metabolic reconstruction, Harvey. (Digital-Metabolic-Twin-Centre/gpuGEM): Reactions with no subsystem (part 55 of 112)
Organism: Homo sapiens
29188 reactions and 1280 genes.

- Adipocytes_h2o + Adipocytes_nad => 2 Adipocytes_h + Adipocytes_amp + Adipocytes_nmn in the cytosol. Adipocytes_HMR_4263, encoded by NUDT12.
- Adipocytes_h2o + Adipocytes_M00673 => Adipocytes_nh4 + Adipocytes_pac in the cytosol. Adipocytes_HMR_7756, encoded by FAAH2.
- 3 Adipocytes_h2o + 3 Adipocytes_6pgl => 3 Adipocytes_h + 3 Adipocytes_6pgc in the cytosol. Adipocytes_PGLc, encoded by PGLS.
- Adipocytes_h2o + Adipocytes_4izp => Adipocytes_h + Adipocytes_forglu in the cytosol. Adipocytes_IZPN, encoded by AMDHD1.
- Adipocytes_h2o + Adipocytes_urcan => Adipocytes_4izp in the cytosol. Adipocytes_URCN, encoded by UROC1.
- Adipocytes_ser_L => Adipocytes_nh4 + Adipocytes_pyr in the cytosol. Adipocytes_r0060, encoded by SDS.
- Adipocytes_pyr + Adipocytes_ser_L => Adipocytes_ala_L + Adipocytes_hpyr in the cytosol. Adipocytes_r0160, encoded by AGXT.
- Adipocytes_nadph + Adipocytes_fol => Adipocytes_nadp + Adipocytes_dhf in the cytosol. Adipocytes_FOLR2, encoded by DHFR.
- Adipocytes_ametam + Adipocytes_spmd => Adipocytes_h + Adipocytes_sprm + Adipocytes_5mta in the cytosol. Adipocytes_SPRMS, encoded by SMS or SRM.
- Adipocytes_o2 + Adipocytes_hgentis => Adipocytes_h + Adipocytes_4mlacac in the cytosol. Adipocytes_HGNTOR, encoded by HGD.
- Adipocytes_4mlacac => Adipocytes_4fumacac in the cytosol. Adipocytes_MACACI, encoded by GSTZ1 or GSTZ1 or GSTZ1.
- Adipocytes_o2 + Adipocytes_trp_L => Adipocytes_Lfmkynr in the cytosol. Adipocytes_TRPO2, encoded by TDO2 or IDO2 or IDO1.
- Adipocytes_o2 + Adipocytes_thbpt + Adipocytes_tyr_L => Adipocytes_34dhphe + Adipocytes_thbpt4acam in the cytosol. Adipocytes_TYR3MO2, encoded by TH or TH or TH.
- Adipocytes_o2 + Adipocytes_thbpt + Adipocytes_phe_L => Adipocytes_h2o + Adipocytes_dhbpt + Adipocytes_tyr_L in the cytosol. Adipocytes_r0399, encoded by PAH.
- Adipocytes_o2 + Adipocytes_thbpt + Adipocytes_trp_L => Adipocytes_h2o + Adipocytes_5htrp + Adipocytes_dhbpt in the cytosol. Adipocytes_r0403, encoded by TPH1 or TPH2.
- 1.5 Adipocytes_o2 + Adipocytes_pppg9 => 3 Adipocytes_h2o + Adipocytes_ppp9 in the cytosol. Adipocytes_PPPGOc, no gene assigned.
- Adipocytes_o2 + Adipocytes_phe_L => Adipocytes_h2o + Adipocytes_co2 + Adipocytes_M00673 in the cytosol. Adipocytes_HMR_7628, encoded by PRDX6 or EPX or PXDN or PXDNL or LPO.
- Adipocytes_o2 + Adipocytes_thbpt + Adipocytes_trp_L => Adipocytes_5htrp + Adipocytes_thbpt4acam in the cytosol. Adipocytes_TRPHYDRO2, encoded by TPH1 or TPH2.
- Adipocytes_r5p <=> Adipocytes_ru5p_D in the cytosol. Adipocytes_RPI, encoded by RPIA.
- 2 Adipocytes_ru5p_D <=> 2 Adipocytes_xu5p_D in the cytosol. Adipocytes_RPEc, encoded by RPE or RPE.
- Adipocytes_ru5p_D <=> Adipocytes_xu5p_D in the cytosol. Adipocytes_RPE, encoded by RPE or RPE.
- Adipocytes_xu5p_D + Adipocytes_r5p <=> Adipocytes_g3p + Adipocytes_s7p in the cytosol. Adipocytes_TKT1, encoded by TKT or TKTL2 or TKTL1.
- Adipocytes_atp + Adipocytes_s7p => Adipocytes_h + Adipocytes_adp + Adipocytes_HC00361 in the cytosol. Adipocytes_r0408, encoded by PFKL.
- Adipocytes_oaa + Adipocytes_gtp => Adipocytes_co2 + Adipocytes_pep + Adipocytes_gdp in the cytosol. Adipocytes_PEPCK, encoded by PCK1.
- Adipocytes_asp_L + Adipocytes_gtp + Adipocytes_imp => 2 Adipocytes_h + Adipocytes_pi + Adipocytes_gdp + Adipocytes_dcamp in the cytosol. Adipocytes_ADSS, encoded by ADSS2 or ADSS1 or ADSS1.
- Adipocytes_dcamp => Adipocytes_amp + Adipocytes_fum in the cytosol. Adipocytes_ADSL1, encoded by ADSL or ADSL.
- Adipocytes_argsuc <=> Adipocytes_fum + Adipocytes_arg_L in the cytosol. Adipocytes_ARGSL, encoded by ASL.
- Adipocytes_dcmp + Adipocytes_dctp <=> 2 Adipocytes_dcdp in the cytosol. Adipocytes_CYTK12, encoded by CMPK1.
- Adipocytes_udpg <=> Adipocytes_udpgal in the cytosol. Adipocytes_UDPG4E, encoded by GALE or GALE.
- Adipocytes_atp + Adipocytes_ribflv => Adipocytes_h + Adipocytes_adp + Adipocytes_fmn in the cytosol. Adipocytes_RBFK, encoded by RFK.
- Adipocytes_atp + Adipocytes_hco3 + Adipocytes_accoa => Adipocytes_h + Adipocytes_adp + Adipocytes_pi + Adipocytes_malcoa in the cytosol. Adipocytes_ACCOAC, encoded by ACACB.
- Adipocytes_atp => Adipocytes_ppi + Adipocytes_camp in the cytosol. Adipocytes_ADNCYC, encoded by ADCY6 or ADCY10 or ADCY3 or ADCY6 or ADCY8 or ADCY2 or ADCY7 or ADCY1 or ADCY4 or ADCY9 or ADCY5.
- Adipocytes_atp + Adipocytes_asp_L + Adipocytes_citr_L => Adipocytes_h + Adipocytes_amp + Adipocytes_ppi + Adipocytes_argsuc in the cytosol. Adipocytes_ARGSS, encoded by ASS1 or ASS1.
- Adipocytes_atp + Adipocytes_fpram => 2 Adipocytes_h + Adipocytes_adp + Adipocytes_pi + Adipocytes_air in the cytosol. Adipocytes_r0666, encoded by GART.
- Adipocytes_atp + Adipocytes_glcn => Adipocytes_h + Adipocytes_adp + Adipocytes_6pgc in the cytosol. Adipocytes_RE0124C, no gene assigned.
- Adipocytes_atp + Adipocytes_pnto_R => Adipocytes_h + Adipocytes_adp + Adipocytes_4ppan in the cytosol. Adipocytes_PNTK, encoded by PANK3 or PANK2 or PANK1 or PANK1 or PANK2 or PANK1 or PANK2 or PANK2 or PANK4.
- Adipocytes_mercppyr + Adipocytes_cyan => Adipocytes_h + Adipocytes_pyr + Adipocytes_tcynt in the cytosol. Adipocytes_MCPST, encoded by MPST.
- Adipocytes_acgal + Adipocytes_itp => Adipocytes_h + Adipocytes_acgal1p + Adipocytes_idp in the cytosol. Adipocytes_ACGALK2, no gene assigned.
- Adipocytes_itp + Adipocytes_gam => Adipocytes_h + Adipocytes_idp + Adipocytes_gam6p in the cytosol. Adipocytes_r0363, encoded by HK1 or HK2 or HK3.
- Adipocytes_itp + Adipocytes_uri => Adipocytes_h + Adipocytes_idp + Adipocytes_ump in the cytosol. Adipocytes_URIK3, no gene assigned.
- Adipocytes_retn <=> Adipocytes_13_cis_retn in the cytosol. Adipocytes_RAI3, encoded by GSTM1 or GSTM1.
- Adipocytes_udpglcur + Adipocytes_13_cis_retn => Adipocytes_udp + Adipocytes_13_cis_retnglc in the cytosol. Adipocytes_RE2147C, encoded by UGT1A1.
- Adipocytes_galgluside_hs + Adipocytes_cmpacna => Adipocytes_h + Adipocytes_cmp + Adipocytes_gm3_hs in the Golgi apparatus. Adipocytes_SIAT9g, encoded by ST3GAL5.
- Adipocytes_cmpacna + Adipocytes_gm3_hs => Adipocytes_h + Adipocytes_cmp + Adipocytes_gd3_hs in the Golgi apparatus. Adipocytes_ST8SIA12, encoded by ST8SIA1.
- Adipocytes_bilirub + Adipocytes_udpglcur <=> Adipocytes_bilglcur + Adipocytes_udp in the endoplasmic reticulum. Adipocytes_UGT1A10r, encoded by UGT1A8.
- Adipocytes_h2o + Adipocytes_udp => Adipocytes_h + Adipocytes_pi + Adipocytes_ump in the endoplasmic reticulum. Adipocytes_NDP7er, encoded by CANT1 or ENTPD5 or ENTPD4.
- Adipocytes_h + Adipocytes_nadph + Adipocytes_44mctr => Adipocytes_nadp + Adipocytes_44mzym in the endoplasmic reticulum. Adipocytes_C14STRr, encoded by TM7SF2.
- 3 Adipocytes_o2 + 3 Adipocytes_h + 3 Adipocytes_nadph + Adipocytes_44mzym => 4 Adipocytes_h2o + 3 Adipocytes_nadp + Adipocytes_4mzym_int1 in the endoplasmic reticulum. Adipocytes_C4STMO1r, encoded by MSMO1.
- Adipocytes_nadp + Adipocytes_4mzym_int1 => Adipocytes_h + Adipocytes_nadph + Adipocytes_co2 + Adipocytes_4mzym_int2 in the endoplasmic reticulum. Adipocytes_C3STDH1Pr, encoded by NSDHL.
- Adipocytes_o2 + Adipocytes_nadp + Adipocytes_4mzym_int2 => Adipocytes_h + Adipocytes_nadph + Adipocytes_co2 + Adipocytes_zym_int2 in the endoplasmic reticulum. Adipocytes_C4STMO2Pr, encoded by NSDHL.
- Adipocytes_h + Adipocytes_nadph + Adipocytes_zym_int2 => Adipocytes_nadp + Adipocytes_zymst in the endoplasmic reticulum. Adipocytes_C3STKR2r, encoded by HSD17B4.
- Adipocytes_nadp + Adipocytes_g6p <=> Adipocytes_h + Adipocytes_nadph + Adipocytes_6pgl in the endoplasmic reticulum. Adipocytes_G6PDH2rer, encoded by H6PD or G6PD.
- Adipocytes_nad + Adipocytes_g6p <=> Adipocytes_h + Adipocytes_nadh + Adipocytes_6pgl in the endoplasmic reticulum. Adipocytes_G6PDH1rer, encoded by H6PD.
- Adipocytes_h2o + Adipocytes_6pgl => Adipocytes_h + Adipocytes_6pgc in the endoplasmic reticulum. Adipocytes_PGLer, encoded by H6PD.
- Adipocytes_h + Adipocytes_nadph + Adipocytes_ddsmsterol => Adipocytes_nadp + Adipocytes_dsmsterol in the endoplasmic reticulum. Adipocytes_DHCR71r, encoded by DHCR7.
- Adipocytes_h + Adipocytes_nadph + Adipocytes_dsmsterol => Adipocytes_nadp + Adipocytes_chsterol in the endoplasmic reticulum. Adipocytes_DSREDUCr, encoded by DHCR24.
- Adipocytes_h + Adipocytes_nadph + Adipocytes_cortsn <=> Adipocytes_nadp + Adipocytes_crtsl in the endoplasmic reticulum. Adipocytes_HSD11B1r, encoded by HSD11B1 or HSD11B1.
- Adipocytes_h + Adipocytes_nadh + Adipocytes_cortsn <=> Adipocytes_nad + Adipocytes_crtsl in the endoplasmic reticulum. Adipocytes_HSD11B2r, encoded by HSD11B2.
- Adipocytes_4mzym_int1 + Adipocytes_nad => Adipocytes_h + Adipocytes_co2 + Adipocytes_4mzym_int2 + Adipocytes_nadh in the endoplasmic reticulum. Adipocytes_C3STDH1r, encoded by NSDHL.
- Adipocytes_o2 + Adipocytes_4mzym_int2 + Adipocytes_nad => Adipocytes_h + Adipocytes_co2 + Adipocytes_nadh + Adipocytes_zym_int2 in the endoplasmic reticulum. Adipocytes_C4STMO2r, encoded by MSMO1 or NSDHL.
- Adipocytes_7dhchsterol + Adipocytes_h + Adipocytes_nadph => Adipocytes_nadp + Adipocytes_chsterol in the endoplasmic reticulum. Adipocytes_DHCR72r, encoded by DHCR7.
- Adipocytes_h + Adipocytes_nadph + Adipocytes_andrstandn <=> Adipocytes_andrstrn + Adipocytes_nadp in the endoplasmic reticulum. Adipocytes_HSD3A2r, encoded by AKR1C4.
- Adipocytes_nadp + Adipocytes_lthstrl <=> Adipocytes_h + Adipocytes_nadph + Adipocytes_chlstol in the endoplasmic reticulum. Adipocytes_r0783, encoded by DHCR24.
- Adipocytes_o2 + Adipocytes_h + Adipocytes_nadph + Adipocytes_chlstol => 2 Adipocytes_h2o + Adipocytes_nadp + Adipocytes_ddsmsterol in the endoplasmic reticulum. Adipocytes_LSTO1r, encoded by SC5D.
- Adipocytes_h2o + Adipocytes_ppi => Adipocytes_h + 2 Adipocytes_pi in the endoplasmic reticulum. Adipocytes_PPAer, encoded by G6PC1 or G6PC3 or G6PC2.
- Adipocytes_h + Adipocytes_nadh + Adipocytes_andrstndn => Adipocytes_nad + Adipocytes_tststerone in the endoplasmic reticulum. Adipocytes_HSD17B2r, encoded by HSD17B2.
- Adipocytes_nad + Adipocytes_prgnlone => Adipocytes_h + Adipocytes_nadh + Adipocytes_prgstrn in the endoplasmic reticulum. Adipocytes_HSD3B11r, encoded by HSD3B2.
- Adipocytes_o2 + Adipocytes_h + Adipocytes_nadph + Adipocytes_lthstrl => Adipocytes_7dhchsterol + 2 Adipocytes_h2o + Adipocytes_nadp in the endoplasmic reticulum. Adipocytes_LSTO2r, encoded by SC5D or CYP7A1.
- Adipocytes_h2o + Adipocytes_dhcrm_hs => Adipocytes_sphgn + Adipocytes_Rtotal in the endoplasmic reticulum. Adipocytes_ACER12r, encoded by ACER1 or ACER3.
- Adipocytes_h2o + Adipocytes_coke => Adipocytes_h + Adipocytes_bz + Adipocytes_egme in the endoplasmic reticulum. Adipocytes_COKECBESr, encoded by CES2.
- Adipocytes_o2 + Adipocytes_h + Adipocytes_nadph + Adipocytes_prgstrn => Adipocytes_h2o + Adipocytes_nadp + Adipocytes_17ahprgstrn in the endoplasmic reticulum. Adipocytes_P45017A3r, encoded by CYP17A1.
- 0.5 Adipocytes_o2 + Adipocytes_h + Adipocytes_nadph + Adipocytes_17ahprgstrn => Adipocytes_acald + Adipocytes_h2o + Adipocytes_nadp + Adipocytes_andrstndn in the endoplasmic reticulum. Adipocytes_P45017A4r, encoded by CYP17A1.
- Adipocytes_o2 + Adipocytes_h + Adipocytes_nadph + Adipocytes_17ahprgstrn => Adipocytes_11docrtsl + Adipocytes_h2o + Adipocytes_nadp in the endoplasmic reticulum. Adipocytes_P45021A2r, encoded by CYP21A2.
- Adipocytes_o2 + Adipocytes_h + Adipocytes_nadph + Adipocytes_estradiol => Adipocytes_h2o + Adipocytes_nadp + Adipocytes_hestratriol in the endoplasmic reticulum. Adipocytes_P4501B1r, encoded by CYP1B1 or CYP3A4.
- Adipocytes_o2 + Adipocytes_h + Adipocytes_nadph + Adipocytes_prgstrn => Adipocytes_11docrtstrn + Adipocytes_h2o + Adipocytes_nadp in the endoplasmic reticulum. Adipocytes_P45021A1r, encoded by CYP21A2.
- Adipocytes_o2 + Adipocytes_h + Adipocytes_nadph + Adipocytes_xol27oh => Adipocytes_h2o + Adipocytes_nadp + Adipocytes_xoltri27 in the endoplasmic reticulum. Adipocytes_P4507B12r, encoded by CYP7B1.
- Adipocytes_o2 + Adipocytes_h + Adipocytes_nadph + Adipocytes_sql => Adipocytes_h2o + Adipocytes_nadp + Adipocytes_Ssq23epx in the endoplasmic reticulum. Adipocytes_SQLEr, encoded by SQLE.
- Adipocytes_Ssq23epx => Adipocytes_lanost in the endoplasmic reticulum. Adipocytes_LNSTLSr, encoded by LSS.
- 3 Adipocytes_o2 + 2 Adipocytes_h + 3 Adipocytes_nadph + Adipocytes_lanost => 4 Adipocytes_h2o + 3 Adipocytes_nadp + Adipocytes_44mctr + Adipocytes_for in the endoplasmic reticulum. Adipocytes_r0781, encoded by CYP51A1.
- Adipocytes_h + Adipocytes_nadph + 2 Adipocytes_frdp => Adipocytes_nadp + 2 Adipocytes_ppi + Adipocytes_sql in the endoplasmic reticulum. Adipocytes_SQLSr, encoded by FDFT1.
- 2 Adipocytes_o2 + Adipocytes_h + Adipocytes_nadph + Adipocytes_44mzym => 2 Adipocytes_h2o + Adipocytes_nadp + Adipocytes_4mzym_int1 in the endoplasmic reticulum. Adipocytes_r1134, no gene assigned.
- Adipocytes_h + Adipocytes_nadph + Adipocytes_zymst => Adipocytes_nadp + Adipocytes_zymstnl in the endoplasmic reticulum. Adipocytes_r1380, encoded by DHCR24.
- Adipocytes_zymstnl => Adipocytes_lthstrl in the endoplasmic reticulum. Adipocytes_EBP2r, encoded by EBP.
- Adipocytes_h + Adipocytes_udpglcur => Adipocytes_co2 + Adipocytes_udpxyl in the endoplasmic reticulum. Adipocytes_HMR_4124, encoded by UXS1.
- Adipocytes_udpxyl + Adipocytes_Ser_Gly_Ala_X_Gly => Adipocytes_h + Adipocytes_udp + Adipocytes_xser in the endoplasmic reticulum. Adipocytes_XYLTer, encoded by XYLT1 or XYLT2.
- 2 Adipocytes_o2 + Adipocytes_nadph + Adipocytes_tststerone => 2 Adipocytes_h2o + Adipocytes_nadp + Adipocytes_estradiol + Adipocytes_for in the endoplasmic reticulum. Adipocytes_P45019A2r, encoded by CYP19A1 or CYP19A1.
- Adipocytes_estradiol + Adipocytes_udpglcur => Adipocytes_estradiolglc + Adipocytes_udp in the endoplasmic reticulum. Adipocytes_UGT1A6r, encoded by UGT1A10 or UGT1A8.
- Adipocytes_zymst => Adipocytes_chlstol in the endoplasmic reticulum. Adipocytes_EBP1r, encoded by EBP.
- Adipocytes_atp + Adipocytes_coa + Adipocytes_cholate => Adipocytes_amp + Adipocytes_ppi + Adipocytes_cholcoa in the endoplasmic reticulum. Adipocytes_r0573, encoded by SLC27A5.
- Adipocytes_ipdp <=> Adipocytes_dmpp in the cytosol. Adipocytes_IPDDI, encoded by IDI1 or IDI2.
- Adipocytes_ipdp + Adipocytes_dmpp => Adipocytes_ppi + Adipocytes_grdp in the cytosol. Adipocytes_DMATT, encoded by FDPS.
- Adipocytes_ipdp + Adipocytes_grdp => Adipocytes_ppi + Adipocytes_frdp in the cytosol. Adipocytes_GRTT, encoded by FDPS.
- 7 Adipocytes_ipdp + Adipocytes_frdp => 7 Adipocytes_ppi + Adipocytes_decdp in the cytosol. Adipocytes_DPPS, no gene assigned.
- Adipocytes_cit <=> Adipocytes_icit in the cytosol. Adipocytes_ACONT, encoded by ACO2 or ACO1.
- Adipocytes_glu5sa => Adipocytes_h2o + Adipocytes_h + Adipocytes_1pyr5c in the cytosol. Adipocytes_G5SADs, no gene assigned.
- Adipocytes_man1p <=> Adipocytes_man6p in the cytosol. Adipocytes_PMANM, encoded by PMM1 or PGM2 or PMM2.
- 2 Adipocytes_5aop => 2 Adipocytes_h2o + Adipocytes_h + Adipocytes_ppbng in the cytosol. Adipocytes_PPBNGS, encoded by ALAD or ALAD.
- Adipocytes_cit => Adipocytes_ac + Adipocytes_oaa in the cytosol. Adipocytes_CITL, encoded by CLYBL or CLYBL.
- Adipocytes_h2o + Adipocytes_gm1_hs => Adipocytes_gal + Adipocytes_gm2_hs in the compartment l. Adipocytes_BGAL1l, encoded by (CTSA) and (GLB1) and (GALNS) and (NEU1) and (PSAP) or (CTSA) and (GLB1) and (GALNS) and (NEU1) and (GM2A) or (CTSA) and (GLB1) and (PSAP) or (CTSA) and (GLB1) and (GM2A).
- Adipocytes_h2o + Adipocytes_gm2_hs => Adipocytes_acgal + Adipocytes_gm3_hs in the compartment l. Adipocytes_HEXA1l, encoded by HEXA and HEXB and GM2A.
- Adipocytes_h2o + Adipocytes_gm3_hs => Adipocytes_acnam + Adipocytes_galgluside_hs in the compartment l. Adipocytes_NEU11l, encoded by GLB1 and NEU1 and CTSA and GALNS.
- Adipocytes_h2o + Adipocytes_thcrm_hs => Adipocytes_gal + Adipocytes_galgluside_hs in the compartment l. Adipocytes_GLA2l, encoded by GLA and PSAP.
- Adipocytes_gluside_hs + Adipocytes_udpgal => Adipocytes_h + Adipocytes_udp + Adipocytes_galgluside_hs in the endoplasmic reticulum. Adipocytes_HMR_0765, encoded by GLT8D1 or B4GALT7 or PIGV or PIGB or POMGNT1 or B4GALT1 or UGGT2 or GALNTL5 or GALNT7 or B4GALT2 or A4GNT or B4GALT6 or PIGZ or GLT8D2 or B4GALT4 or GCNT7 or STT3A or UGGT1 or B4GALNT3 or PIGM or OGT or GBGT1 or B3GNT7 or B4GALT5 or B4GALT3 or B3GALT2 or B3GALNT2 or POGLUT1 or STT3B or B4GALNT2 or MGAT5B or B3GNT2 or B3GALT1 or FUT9 or POFUT3 or QTGAL or B3GNT4 or B3GNT5 or B3GNT8 or B3GNT3 or FUT7 or B4GALNT4 or B3GALT5 or B3GLCT or ALG1L1P or FUT4 or POFUT4 or B3GNT6 or GLT6D1 or MGAT4D or GCNT2P1 or B3GNT9 or ALG1L2.
- Retina_galgluside_hs + Retina_udpgal => Retina_h + Retina_thcrm_hs + Retina_udp in the Golgi apparatus. Retina_A4GALTg, encoded by A4GALT.
- Retina_h + Retina_udpglcur => Retina_co2 + Retina_udpxyl in the Golgi apparatus. Retina_UDPGLDCg, encoded by UXS1.
- Retina_thcrm_hs + Retina_udpacgal => Retina_h + Retina_udp + Retina_gbside_hs in the Golgi apparatus. Retina_B3GALT3g, encoded by B3GALNT1 or B3GALNT1 or B3GALNT1 or B3GALNT1.
- Retina_acgal + Retina_gbside_hs => Retina_acgbgbside_hs + Retina_h2o in the Golgi apparatus. Retina_B3GNT36g, encoded by B3GNT3.
- 4 Retina_h2o + 4 Retina_paps + Retina_hs_pre9 => 4 Retina_h + 4 Retina_ac + 4 Retina_pap + Retina_hs_pre10 in the Golgi apparatus. Retina_GLCNACDASg, encoded by NDST4 or NDST1 or NDST3 or NDST2.
- Retina_hs_pre10 => Retina_hs_pre11 in the Golgi apparatus. Retina_GLCAE2g, encoded by GLCE.
- 2 Retina_paps + Retina_hs_pre11 => 2 Retina_h + 2 Retina_pap + Retina_hs_pre12 in the Golgi apparatus. Retina_S2T4g, encoded by HS2ST1.
- 3 Retina_paps + Retina_hs_pre12 => 3 Retina_h + 3 Retina_pap + Retina_hs_pre13 in the Golgi apparatus. Retina_S6T25g, encoded by HS6ST3 or HS6ST1 or HS6ST2 or HS6ST2.
- Retina_paps + Retina_hs_pre13 => Retina_h + Retina_pap + Retina_hs_pre14 in the Golgi apparatus. Retina_S3T1g, encoded by HS3ST1 or HS3ST4 or HS3ST5.
- Retina_paps + Retina_hs_pre14 => Retina_h + Retina_pap + Retina_hs_pre15 in the Golgi apparatus. Retina_S3T2g, encoded by HS3ST2 or HS3ST4 or HS3ST5.
- Retina_paps + Retina_hs_pre15 => Retina_h + Retina_pap + Retina_hspg in the Golgi apparatus. Retina_S3T3g, encoded by HS3ST4 or HS3ST3A1 or HS3ST3B1 or HS3ST6.
- Retina_udp + Retina_h2o => Retina_h + Retina_pi + Retina_ump in the Golgi apparatus. Retina_NDP7g, encoded by ENTPD4.
- Retina_h2o + Retina_sgalside_hs => Retina_h + Retina_galside_hs + Retina_so4 in the compartment l. Retina_ARSA, encoded by ARSA.
- Retina_h + Retina_udp + Retina_Tn_antigen => Retina_Ser_Thr + Retina_udpacgal in the compartment l. Retina_NAGA2ly, encoded by NAGA.
- Retina_h + Retina_acgbgbside_hs + Retina_udp => Retina_gbside_hs + Retina_udpacgal in the compartment l. Retina_NAGAlby, no gene assigned.
- Retina_h2o + Retina_cs_a <=> Retina_h + Retina_so4 + Retina_cs_a_deg1 in the compartment l. Retina_S4TASE1ly, encoded by ARSB or ARSB.
- Retina_h2o + Retina_cs_a_deg1 => Retina_acgal + Retina_cs_a_deg2 in the compartment l. Retina_NACHEX1ly, encoded by (HEXA and HEXB) or HEXA or HEXB.
- Retina_h2o + Retina_cs_a_deg2 => Retina_glcur + Retina_cs_a_deg3 in the compartment l. Retina_GLCAASE4ly, encoded by GUSB.
- Retina_h2o + Retina_cs_a_deg3 <=> Retina_h + Retina_so4 + Retina_cs_a_deg4 in the compartment l. Retina_S4TASE2ly, encoded by ARSB or ARSB.
- Retina_h2o + Retina_cs_a_deg4 => Retina_acgal + Retina_cs_a_deg5 in the compartment l. Retina_NACHEX2ly, encoded by (HEXA and HEXB) or HEXA or HEXB.
- 4 Retina_h2o + Retina_cs_a_deg5 => Retina_h + Retina_so4 + 2 Retina_gal + Retina_glcur + Retina_xyl_D in the compartment l. Retina_LINKDEG2ly, no gene assigned.
- Retina_h2o + Retina_ksii_core2_deg1 <=> Retina_h + Retina_so4 + Retina_ksii_core2_deg2 in the compartment l. Retina_S6TASE22ly, encoded by CTSA and GLB1 and GALNS and NEU1.
- Retina_h2o + Retina_ksii_core2_deg3 <=> Retina_h + Retina_so4 + Retina_ksii_core2_deg4 in the compartment l. Retina_S6TASE23ly, encoded by GNS.
- Retina_h2o + Retina_ksii_core2_deg6 <=> Retina_h + Retina_so4 + Retina_ksii_core2_deg7 in the compartment l. Retina_S6TASE24ly, encoded by GNS.
- Retina_h2o + Retina_ksii_core2_deg7 => Retina_acgam + Retina_ksii_core2_deg8 in the compartment l. Retina_NACHEX24ly, encoded by HEXA or HEXB or (HEXA and HEXB).
- Retina_h2o + Retina_ksii_core2_deg8 => Retina_gal + Retina_ksii_core2_deg9 in the compartment l. Retina_GALASE18ly, encoded by (CTSA and GLB1 and GALNS and NEU1) or (CTSA and GLB1).
- Retina_h2o + Retina_ksii_core2_deg9 => Retina_acgam + Retina_f1a in the compartment l. Retina_NACHEX25ly, encoded by (HEXA and HEXB) or HEXA or HEXB.
- Retina_h2o + Retina_f1a => Retina_gal + Retina_core6 in the compartment l. Retina_GALASE19ly, encoded by (CTSA and GLB1 and GALNS and NEU1) or (CTSA and GLB1).
- Retina_h2o + Retina_core6 => Retina_acgam + Retina_Tn_antigen in the compartment l. Retina_NAGLCAly, no gene assigned.
- Retina_h2o + Retina_ksii_core2_deg4 => Retina_acgam + Retina_ksii_core2_deg5 in the compartment l. Retina_NACHEX23ly, encoded by (HEXA and HEXB) or HEXA or HEXB.
- Retina_h2o + Retina_ksii_core2_deg5 => Retina_gal + Retina_ksii_core2_deg6 in the compartment l. Retina_GALASE17ly, encoded by (CTSA and GLB1 and GALNS and NEU1) or (CTSA and GLB1).
- 2 Retina_h2o + Retina_ksii_core2_deg2 => 2 Retina_gal + Retina_ksii_core2_deg3 in the compartment l. Retina_GALASE16ly, encoded by (CTSA and GLB1 and GALNS and NEU1) or (CTSA and GLB1).
- Retina_crn + Retina_arachdcoa <=> Retina_coa + Retina_arachdcrn in the cytosol. Retina_C204CPT1, encoded by CPT1A or CPT1B or CPT1B or CPT1B or CPT1B or CPT1C.
- Retina_atp + Retina_coa + Retina_cit => Retina_adp + Retina_pi + Retina_accoa + Retina_oaa in the cytosol. Retina_ACITL, encoded by ACLY or ACLY.
- Retina_accoa + Retina_gam6p => Retina_h + Retina_coa + Retina_acgam6p in the cytosol. Retina_ACGAM6PSi, encoded by GNPNAT1.
- Retina_acgam6p <=> Retina_acgam1p in the cytosol. Retina_ACGAMPM, encoded by PGM3.
- Retina_h + Retina_acgam1p + Retina_utp => Retina_ppi + Retina_uacgam in the cytosol. Retina_UAGDP, encoded by UAP1 or UAP1L1.
- Retina_h + Retina_atp + Retina_nmn <=> Retina_nad + Retina_ppi in the cytosol. Retina_NMNATr, encoded by NMNAT3 or NMNAT2 or NMNAT2.
- Retina_nad + Retina_12ppd_R => Retina_h + Retina_nadh + Retina_lald_D in the cytosol. Retina_ALCD21_D, encoded by ADH4 or PTGR3 or ADH1B or ADH5 or ADH7 or (ADH1B and ADH1A) or ADH1A or ADH6 or ADHFE1 or (ADH1B and ADH1C) or (ADH1C and ADH1A) or PTGR3 or ADH1C.
- Retina_h + Retina_nadph + Retina_3dsphgn => Retina_nadp + Retina_sphgn in the cytosol. Retina_3DSPHR, encoded by KDSR.
- Retina_nadp + Retina_56dthm <=> Retina_h + Retina_nadph + Retina_thym in the cytosol. Retina_DURAD2, encoded by DPYD.
- Retina_h + Retina_34dhphe => Retina_co2 + Retina_dopa in the cytosol. Retina_3HLYTCL, encoded by DDC.
- Retina_co2 + Retina_air <=> Retina_h + Retina_5aizc in the cytosol. Retina_AIRCr, encoded by PAICS.
- Retina_atp + Retina_asp_L + Retina_5aizc => Retina_h + Retina_adp + Retina_pi + Retina_25aics in the cytosol. Retina_PRASCS, encoded by PAICS.
- Retina_25aics => Retina_fum + Retina_aicar in the cytosol. Retina_ADSL2, encoded by ADSL or ADSL.
- Retina_amp + Retina_gtp <=> Retina_adp + Retina_gdp in the cytosol. Retina_ADK3, encoded by AK5 or AK5.
- Retina_atp + Retina_amp <=> 2 Retina_adp in the cytosol. Retina_ADK1, encoded by AK4 or AK4 or AK2 or AK2 or AK2 or AK4.
- Retina_atp + Retina_gmp <=> Retina_adp + Retina_gdp in the cytosol. Retina_GK1, encoded by GUK1.
- Retina_atp + Retina_gdp <=> Retina_adp + Retina_gtp in the cytosol. Retina_NDPK1, encoded by (NME3) or (NME2 and NME1) or (NME6) or (NME7) or (NME7) or (NME2 and NME1).
- Retina_atp + Retina_dudp <=> Retina_adp + Retina_dutp in the cytosol. Retina_NDPK6, encoded by NME4 or NME6.
- Retina_atp + Retina_dcdp <=> Retina_adp + Retina_dctp in the cytosol. Retina_NDPK7, encoded by NME4.
- Retina_atp + Retina_3pg <=> Retina_adp + Retina_13dpg in the cytosol. Retina_PGK, encoded by PGK1 or MIA3 or PGK2.
- Retina_pi + Retina_nad + Retina_g3p <=> Retina_h + Retina_nadh + Retina_13dpg in the cytosol. Retina_GAPD, encoded by GAPDH or GAPDHS.
- Retina_h2o + Retina_13dpg => Retina_h + Retina_pi + Retina_3pg in the cytosol. Retina_ACYP, encoded by RWDD2A or ACYP2 or ACYP1 or ACYP1.
- Retina_nad + Retina_3pg => Retina_h + Retina_nadh + Retina_3php in the cytosol. Retina_PGCD, encoded by PHGDH.
- Retina_glu_L + Retina_3php => Retina_akg + Retina_pser_L in the cytosol. Retina_PSERT, encoded by PSAT1 or PSAT1.
- Retina_akg + Retina_ala_L <=> Retina_pyr + Retina_glu_L in the cytosol. Retina_ALATA_L, encoded by GPT or GPT2.
- Retina_akg + Retina_cys_L <=> Retina_glu_L + Retina_mercppyr in the cytosol. Retina_CYSTA, encoded by GOT1.
- Retina_atp + Retina_glu_L + Retina_cys_L => Retina_h + Retina_adp + Retina_pi + Retina_glucys in the cytosol. Retina_GLUCYS, encoded by GCLC and GCLM.
- Retina_atp + Retina_dump <=> Retina_adp + Retina_dudp in the cytosol. Retina_URIDK3, no gene assigned.
- Retina_h + Retina_adp + Retina_pep => Retina_atp + Retina_pyr in the cytosol. Retina_PYK, encoded by PKM or PKLR or PKM or PKLR or PKM.
- Retina_atp + Retina_acgam => Retina_h + Retina_adp + Retina_acgam6p in the cytosol. Retina_ACGAMK, encoded by NAGK.
- Retina_h2o + Retina_acgam6p => Retina_gam6p + Retina_ac in the cytosol. Retina_AGDC, encoded by AMDHD2.
- Retina_atp + Retina_coa + Retina_ac => Retina_accoa + Retina_amp + Retina_ppi in the cytosol. Retina_ACS, encoded by ACSS2 or AACS or ACSS2.
- Retina_accoa + Retina_crn <=> Retina_coa + Retina_acrn in the cytosol. Retina_CSNATr, encoded by CRAT.
- Retina_atp + Retina_coa + Retina_Rtotal => Retina_amp + Retina_ppi + Retina_Rtotalcoa in the cytosol. Retina_R_group_phosphotase_1, no gene assigned.
- Retina_Rtotalcoa + Retina_glyc3p => 2 Retina_h + Retina_coa + Retina_alpa_hs in the cytosol. Retina_GPAM_hs, encoded by GPAM or MBOAT2.
- 2 Retina_h + Retina_Rtotal2coa + Retina_alpa_hs => Retina_coa + Retina_pa_hs in the cytosol. Retina_AGPAT1, encoded by AGPAT2 or GPAT4 or AGPAT4 or AGPAT3 or AGPAT3 or AGPAT5 or AGPAT1 or MBOAT2.
- Retina_atp + Retina_coa + Retina_Rtotal2 => Retina_amp + Retina_ppi + Retina_Rtotal2coa in the cytosol. Retina_R_group_phosphotase_2, no gene assigned.
- Retina_Rtotal2coa + Retina_retinol => Retina_coa + Retina_retfa in the cytosol. Retina_RETFA, no gene assigned.
- Retina_atp + Retina_coa + Retina_Rtotal3 => Retina_amp + Retina_ppi + Retina_Rtotal3coa in the cytosol. Retina_R_group_phosphotase_3, no gene assigned.
- Retina_Rtotal3coa + Retina_dag_hs => Retina_coa + Retina_tag_hs in the cytosol. Retina_DGAT, encoded by DGAT1 or DGAT2.
- Retina_crn + Retina_c226coa <=> Retina_coa + Retina_c226crn in the cytosol. Retina_C226CPT1, encoded by CPT1C or CPT1B or CPT1A or CPT1B or CPT1B or CPT1B.
- Retina_crn + Retina_dmnoncoa <=> Retina_coa + Retina_dmnoncrn in the cytosol. Retina_DMNONCOACRNCPT1, no gene assigned.
- Retina_atp + Retina_coa + Retina_lnlnca => Retina_amp + Retina_ppi + Retina_lnlncacoa in the cytosol. Retina_FACOAL1832, encoded by ACSL1.
- Retina_h2o + Retina_h + Retina_amp => Retina_nh4 + Retina_imp in the cytosol. Retina_AMPDA, encoded by AMPD2 or AMPD1 or AMPD2 or AMPD3 or AMPD2.
- Retina_nh4 + Retina_nadp + Retina_imp <=> 2 Retina_h + Retina_nadph + Retina_gmp in the cytosol. Retina_r0276, encoded by GMPR2 or GMPR.
- Retina_h + Retina_nadph + Retina_mthgxl => Retina_nadp + Retina_acetol in the cytosol. Retina_ALR2, encoded by AKR1A1 or AKR7A2 or AKR1A1 or AKR1B1.
- Retina_h + Retina_nadph + Retina_acetol => Retina_nadp + Retina_12ppd_S in the cytosol. Retina_ALR3, encoded by AKR1A1 or AKR7A2 or AKR1A1 or AKR1B1.
- Retina_nad + Retina_12ppd_S => Retina_h + Retina_nadh + Retina_lald_L in the cytosol. Retina_ALCD21_L, encoded by ADH6 or ADH1B or ADH1B and ADH1A or ADH5 or ADH1C or PTGR3 or ADHFE1 or ADH4 or ADH1A or (ADH1C and ADH1A) or PTGR3 or (ADH1B and ADH1C) or ADH7.
- Retina_asp_L + Retina_cbp <=> Retina_h + Retina_pi + Retina_cbasp in the cytosol. Retina_ASPCTr, encoded by CAD.
- Retina_h2o + Retina_dhor_S <=> Retina_h + Retina_cbasp in the cytosol. Retina_DHORTS, encoded by CAD.
- Retina_h + Retina_nadph + Retina_prostge2 => Retina_nadp + Retina_prostgf2 in the cytosol. Retina_CBR2, encoded by CBR1.
- Retina_h + Retina_nadph + Retina_estrone <=> Retina_nadp + Retina_estradiol in the cytosol. Retina_HSD17B1, encoded by HSD17B1 or HSD17B8.
- Retina_nadp + Retina_icit => Retina_nadph + Retina_akg + Retina_co2 in the cytosol. Retina_ICDHy, encoded by IDH1.
- Retina_akg + Retina_Lkynr <=> Retina_h2o + Retina_glu_L + Retina_kynate in the cytosol. Retina_RE1233C, encoded by KYAT1.
- Retina_h + Retina_glu_L => Retina_co2 + Retina_4abut in the cytosol. Retina_GLUDC, encoded by GAD1 or GAD2 or GAD1.
- Retina_h2o + Retina_co2 <=> Retina_h + Retina_hco3 in the cytosol. Retina_H2CO3D, encoded by CA5A or CA5B.
- Retina_cdpdag_hs + Retina_inost <=> Retina_h + Retina_cmp + Retina_pail_hs in the cytosol. Retina_CDIPTr, encoded by CDIPT or CDIPT.
- Retina_cmp + Retina_dgtp <=> Retina_cdp + Retina_dgdp in the cytosol. Retina_CYTK10, encoded by CMPK1.
- Retina_ctp + Retina_dcmp <=> Retina_cdp + Retina_dcdp in the cytosol. Retina_CYTK5, encoded by CMPK1.
- Retina_cdp + Retina_trdrd => Retina_h2o + Retina_dcdp + Retina_trdox in the cytosol. Retina_RNDR3, encoded by (RRM1 and RRM2) or RRM2B.
- Retina_dgtp + Retina_dcmp <=> Retina_dgdp + Retina_dcdp in the cytosol. Retina_CYTK11, encoded by CMPK1.
- Retina_h2o + Retina_dcdp => Retina_h + Retina_pi + Retina_dcmp in the cytosol. Retina_NDP6, encoded by DCTPP1.
- Retina_h2o + Retina_dcmp => Retina_pi + Retina_dcyt in the cytosol. Retina_NTD3, encoded by NT5C1B or NT5C or NT5C1B or GUCA1A or NT5C1A or NT5C3A or NT5E.
- Retina_atp + Retina_dcyt => Retina_h + Retina_adp + Retina_dcmp in the cytosol. Retina_r0377, encoded by DCK.
- Retina_atp + Retina_dcmp <=> Retina_adp + Retina_dcdp in the cytosol. Retina_CYTK2, encoded by CMPK1.
- Retina_h2o + Retina_h + Retina_dcmp <=> Retina_nh4 + Retina_dump in the cytosol. Retina_DCMPDA, encoded by DCTD.
- Retina_dgtp + Retina_duri <=> Retina_h + Retina_dgdp + Retina_dump in the cytosol. Retina_RE1530C, no gene assigned.
- Retina_h + Retina_pep + Retina_dgdp => Retina_pyr + Retina_dgtp in the cytosol. Retina_r0413, encoded by PKLR.
- Retina_adn + Retina_dgtp => Retina_h + Retina_amp + Retina_dgdp in the cytosol. Retina_ADNK4, no gene assigned.
- Retina_h + Retina_ctp + Retina_cholp => Retina_ppi + Retina_cdpchol in the cytosol. Retina_CHLPCTD, encoded by PCYT1A or PCYT1B.
- Retina_cdpchol + Retina_dag_hs => Retina_h + Retina_cmp + Retina_pchol_hs in the cytosol. Retina_CEPTC, encoded by CEPT1 or CHPT1.
- Retina_o2 + Retina_h + Retina_dopa + Retina_ascb_L => Retina_h2o + Retina_nrpphr + Retina_dhdascb in the cytosol. Retina_DOPABMO, encoded by MOXD1 or DBH.
- Retina_dhdascb + 2 Retina_gthrd => Retina_h + Retina_ascb_L + Retina_gthox in the cytosol. Retina_GTHDH, no gene assigned.
- Retina_Lcystin + 2 Retina_gthrd <=> 2 Retina_cys_L + Retina_gthox in the cytosol. Retina_CYSGLTH, no gene assigned.
- Retina_nadp + 2 Retina_cys_L <=> Retina_h + Retina_nadph + Retina_Lcystin in the cytosol. Retina_r0027, encoded by TXNRD2 or TXNRD1.
- Retina_nad + Retina_gthrd + Retina_fald <=> Retina_h + Retina_nadh + Retina_Sfglutth in the cytosol. Retina_FALDH, encoded by ADH5.
- Retina_h2o + Retina_Sfglutth => Retina_h + Retina_for + Retina_gthrd in the cytosol. Retina_SFGTH, encoded by ESD.
- Retina_nad + Retina_for => Retina_nadh + Retina_co2 in the cytosol. Retina_FDH, encoded by ALDH1L1.
- Retina_nad + Retina_retinol <=> Retina_h + Retina_nadh + Retina_retinal in the cytosol. Retina_RDH1, encoded by RDH5 or RDH16.
- 3 Retina_h + 2 Retina_nadph + Retina_occoa + Retina_malcoa => Retina_h2o + 2 Retina_nadp + Retina_co2 + Retina_coa + Retina_dcacoa in the cytosol. Retina_FAS100COA, encoded by (FASN) or (FASN and ELOVL6) and (ELOVL5) and (ELOVL2).
- Retina_atp + Retina_coa + Retina_tmndnc => Retina_amp + Retina_ppi + Retina_tmndnccoa in the cytosol. Retina_FACOAL205, encoded by ACSL1.
- Retina_ppi + Retina_nicrnt <=> Retina_h + Retina_nac + Retina_prpp in the cytosol. Retina_r0391, encoded by NAPRT or QPRT.
- 3 Retina_h + 2 Retina_nadph + Retina_malcoa + Retina_dcacoa => Retina_h2o + 2 Retina_nadp + Retina_co2 + Retina_coa + Retina_ddcacoa in the cytosol. Retina_FAS120COA, encoded by (FASN) or (FASN and ELOVL6) and (ELOVL5) and (ELOVL2).
- Retina_atp + Retina_coa + Retina_crvnc => Retina_amp + Retina_ppi + Retina_c226coa in the cytosol. Retina_FACOAL226, encoded by ACSL1.
- Retina_h + Retina_g1p + Retina_utp <=> Retina_ppi + Retina_udpg in the cytosol. Retina_GALU, encoded by UGP2 or UGP2.
- Retina_h2o + Retina_ppi => Retina_h + 2 Retina_pi in the cytosol. Retina_PPA, no gene assigned.
- 3 Retina_h + 2 Retina_nadph + Retina_malcoa + Retina_ddcacoa => Retina_h2o + 2 Retina_nadp + Retina_co2 + Retina_coa + Retina_tdcoa in the cytosol. Retina_FAS140COA, encoded by (FASN) or (FASN and ELOVL6) and (ELOVL5) and (ELOVL2).
- Retina_crn + Retina_lnlccoa <=> Retina_coa + Retina_lnlccrn in the cytosol. Retina_LNLCCPT1, encoded by CPT1B or CPT1B or CPT1B or CPT1C or CPT1A or CPT1B.
- Retina_crn + Retina_lnlncgcoa <=> Retina_coa + Retina_lnlncgcrn in the cytosol. Retina_LNLNCGCPT1, encoded by CPT1B or CPT1B or CPT1B or CPT1C or CPT1A or CPT1B.
- 2 Retina_nadp + Retina_coa + Retina_mev_R <=> 2 Retina_h + 2 Retina_nadph + Retina_hmgcoa in the cytosol. Retina_r0488, encoded by HMGCR.
- 3 Retina_h + 2 Retina_nadph + Retina_tdcoa + Retina_malcoa => Retina_h2o + 2 Retina_nadp + Retina_co2 + Retina_coa + Retina_pmtcoa in the cytosol. Retina_FAS160COA, encoded by (FASN) or (FASN and ELOVL6) and (ELOVL5) and (ELOVL2).
- Retina_gly + Retina_cholcoa <=> Retina_coa + Retina_gchola in the cytosol. Retina_r0629, encoded by BAAT.
- Retina_h2o + Retina_stcoa <=> Retina_h + Retina_coa + Retina_ocdca in the cytosol. Retina_RE0344C, encoded by ACOT6 or ACOT1 or BAAT.
- Retina_accoa + Retina_spmd <=> Retina_h + Retina_coa + Retina_n8aspmd in the cytosol. Retina_RE1235C, no gene assigned.
- Retina_atp + Retina_coa + Retina_adpac => Retina_amp + Retina_ppi + Retina_adpcoa in the cytosol. Retina_ADPACDAc, no gene assigned.
- Retina_crn + Retina_adpcoa <=> Retina_coa + Retina_c6dc in the cytosol. Retina_C6DCc, encoded by CPT1A or CPT1B or CPT1C.
- Retina_crn + Retina_tdcoa <=> Retina_coa + Retina_ttdcrn in the cytosol. Retina_C140CPT1, encoded by CPT1A or CPT1B or CPT1C.
- Retina_crn + Retina_3hdeccoa <=> Retina_coa + Retina_3hdececrn in the cytosol. Retina_C161OHc, encoded by CPT1A or CPT1B or CPT1C.
- Retina_crn + Retina_occoa <=> Retina_coa + Retina_c8crn in the cytosol. Retina_C80CPT1, encoded by CPT1A or CPT1B or CPT1C.
- Retina_h + Retina_crn + Retina_glutcoa <=> Retina_coa + Retina_c5dc in the cytosol. Retina_FAOXC5C5DCc, encoded by CPT1A or CPT1B or CPT1C.
- 2 Retina_accoa <=> Retina_coa + Retina_aacoa in the cytosol. Retina_ACACT1r, encoded by (HADHA and HADHB) or ACAT1.
- Retina_h2o + Retina_accoa + Retina_aacoa => Retina_h + Retina_coa + Retina_hmgcoa in the cytosol. Retina_HMGCOASi, encoded by HMGCS1 or HMGCS1.
- Retina_nad + Retina_2obut + Retina_coa => Retina_nadh + Retina_co2 + Retina_ppcoa in the cytosol. Retina_OBDHc, no gene assigned.
- Retina_nad + 2 Retina_gthrd <=> Retina_h + Retina_nadh + Retina_gthox in the cytosol. Retina_r0021, encoded by GSR.
- 2 Retina_gthrd + Retina_Lhcystin <=> 2 Retina_hcys_L + Retina_gthox in the cytosol. Retina_LHCYSTIN, no gene assigned.
- Retina_5mthf + Retina_hcys_L => Retina_h + Retina_met_L + Retina_thf in the cytosol. Retina_METS, encoded by MTR.
- 3 Retina_h + 2 Retina_nadph + Retina_pmtcoa + Retina_malcoa => Retina_h2o + 2 Retina_nadp + Retina_co2 + Retina_coa + Retina_stcoa in the cytosol. Retina_FAS180COA, encoded by (FASN) or (FASN and ELOVL6) and (ELOVL5) and (ELOVL2).
- Retina_atp + Retina_coa + Retina_T4hcinnm => Retina_amp + Retina_ppi + Retina_coucoa in the cytosol. Retina_HMR_6784, no gene assigned.
- Retina_h2o + Retina_nad + Retina_coa + Retina_coucoa => Retina_h + Retina_nadh + Retina_accoa + Retina_4hbzcoa in the cytosol. Retina_HMR_6785, no gene assigned.
- Retina_h2o + Retina_4hbzcoa => Retina_h + Retina_coa + Retina_4hbz in the cytosol. Retina_HMR_6786, no gene assigned.
- Retina_atp + Retina_coa + Retina_lnlncg => Retina_amp + Retina_ppi + Retina_lnlncgcoa in the cytosol. Retina_FACOAL1831, encoded by ACSL1 or ACSL4 or ACSL3 or ACSBG2 or ACSL6 or ACSL5.
- Retina_h + Retina_utp + Retina_gal1p <=> Retina_udpgal + Retina_ppi in the cytosol. Retina_GALT, encoded by B3GALT6.
- Retina_ppi + Retina_ttc_ggdp <=> Retina_frdp + Retina_dmpp in the cytosol. Retina_HMR_1532, encoded by GGPS1 or FDPS.
- Retina_ipdp <=> Retina_dmpp in the cytosol. Retina_IPDDI, encoded by IDI1 or IDI2.
- Retina_ipdp + Retina_dmpp => Retina_ppi + Retina_grdp in the cytosol. Retina_DMATT, encoded by FDPS.
- Retina_ipdp + Retina_grdp => Retina_ppi + Retina_frdp in the cytosol. Retina_GRTT, encoded by FDPS.
- 7 Retina_ipdp + Retina_frdp => 7 Retina_ppi + Retina_decdp in the cytosol. Retina_DPPS, no gene assigned.
- Retina_ipdp + Retina_frdp => Retina_ppi + Retina_ttc_ggdp in the cytosol. Retina_FT, encoded by ALDH1L1 or ALDH1L2.
- Retina_udpg <=> Retina_udpgal in the cytosol. Retina_UDPG4E, encoded by GALE or GALE.
- Retina_udpgal + Retina_acglcgalgluside_hs => Retina_h + Retina_udp + Retina_galacglcgalgluside_hs in the cytosol. Retina_HMR_0860, encoded by B3GALT2 or B3GALT1 or B3GALT5.
- Retina_gdpfuc + Retina_galacglcgalgluside_hs => Retina_h + Retina_gdp + Retina_M02195 in the cytosol. Retina_HMR_0864, encoded by FUT1 or FUT2.
- Retina_udpgal + Retina_M02195 => Retina_h + Retina_udp + Retina_galfucgalacglcgalgluside_hs in the cytosol. Retina_HMR_0868, encoded by ABO or ABO.
- Retina_h + Retina_gdp + Retina_fucgalfucgalacglcgalgluside_hs <=> Retina_gdpfuc + Retina_galfucgalacglcgalgluside_hs in the cytosol. Retina_HMR_0873, encoded by FUT5 or FUT6 or FUT3.